TCA cycle;CO2 fixation in an organism or community that the file does not name
Subsystem of iRC1080-Chapman3 (JamesOrr270/computational_approaches_to_biology), a genome-scale metabolic model of an organism or community that the file does not name. It holds 5 reactions and 6 genes.

- Citrate <-> Isocitrate in the mitochondria. Aconitate hydratase, mitochondrial (EC 4.2.1.3), encoded by CRv4_Au5.s1.g1822.t1.
- Fumarate + H2O <-> L-Malate in the mitochondria. fumarate hydratase (EC 4.2.1.2), encoded by CRv4_Au5.s1.g1374.t1 or CRv4_Au5.s6.g12484.t1.
- Isocitrate + NADP+ <-> 2-Oxoglutarate + CO2 + NADPH in the cytosol. isocitrate dehydrogenase (NADP), encoded by CRv4_Au5.s4.g11563.t1.
- Isocitrate + NADP+ <-> 2-Oxoglutarate + CO2 + NADPH in the chloroplast. Isocitrate dehydrogenase (NADP+), reversible (EC 1.1.1.42), no gene assigned.
- ATP + CoA + H+ + Succinate <-> ADP + Phosphate + Succinyl-CoA in the mitochondria. succinyl-CoA ligase (ADP-forming) (EC 6.2.1.5), encoded by CRv4_Au5.s17.g7113.t1 and CRv4_Au5.s3.g11021.t1.